Path2Models BMID000000140550: Biosynthesis of type II polyketide products
Organism: Sphingomonas wittichii (strain RW1 / DSM 6014 / JCM 10273)
1 reaction and 11 genes.
The model assigns no subsystems; reactions are grouped by the KEGG pathway of their KEGG reaction, so a group may be only a fragment of its pathway. Arrows are two-way because the pipeline did not curate directions.

reaction | equation | compartment | EC | gene rule | PMID
MNXR55427_i: FMNH2:NAD+ oxidoreductase | 2 H(+) + NADH(2-) + flavin mononucleotide <-> FMNH2 + NAD(+) | intracellular | 1.5.1.-, 1.5.1.29, 1.5.1.39, 1.5.1.41, 1.5.1.42 | MetaCyc_GHZK_296_MONOMER or MetaCyc_GHZK_374_MONOMER or MetaCyc_GHZK_1018_MONOMER or MetaCyc_GHZK_1034_MONOMER or MetaCyc_GHZK_1059_MONOMER or MetaCyc_GHZK_1592_MONOMER or MetaCyc_GHZK_2004_MONOMER or MetaCyc_GHZK_2028_MONOMER or MetaCyc_GHZK_2471_MONOMER or MetaCyc_GHZK_3325_MONOMER or MetaCyc_GHZK_3396_MONOMER | -